One subsystem of L_lactis_NZ9000 (DriesClose/Validation-PaRMMoSaHN), a genome-scale metabolic model of an organism or community that the file does not name: 59 reactions and 11 genes.

- 2-Oxoglutarate + L-Leucine <-> L-Glutamate + 4MOP in the cytosol. L-Leucine:2-oxoglutarate aminotransferase (EC 2.6.1.42), encoded by KDHFCO_06155.
- 2-Oxoglutarate + L-Valine <-> L-Glutamate + 3-Methyl-2-oxobutanoate in the cytosol. L-Valine:2-oxoglutarate aminotransferase (EC 2.6.1.42), encoded by KDHFCO_06155.
- 2-Oxoglutarate + L-Isoleucine <-> L-Glutamate + 3MOP in the cytosol. L-Isoleucine:2-oxoglutarate aminotransferase (EC 2.6.1.42), encoded by KDHFCO_06155.
- NAD + CoA + 3MOP -> CO2 + NADH + 2-Methylbutyryl-CoA in the cytosol. (S)-3-methyl-2-oxopentanoate:NAD+ 2-oxidoreductase (CoA-methylbutanoylating) (EC 1.2.1.25), encoded by KDHFCO_00395 and KDHFCO_00400.
- NAD + CoA + 3-Methyl-2-oxobutanoate -> CO2 + NADH + Isobutyryl-CoA in the cytosol. 3-methyl-2-oxobutanoate:NAD+ oxidoreductase (CoA-mehtylpropanoylating) (EC 1.2.1.25), encoded by KDHFCO_00395 and KDHFCO_00400.
- NAD + CoA + 4MOP -> CO2 + NADH + Isovaleryl-CoA in the cytosol. 4-methyl-2-oxopentanoate:NAD+ oxidoreductase (CoA-mehtylpropanoylating) (EC 1.2.1.25), encoded by KDHFCO_00395 and KDHFCO_00400.
- H+ + NADH + (2E)-Dodecenoyl-[acp] -> NAD + Dodecanoyl-ACP in the cytosol. Dodecanoyl-[acyl-carrier protein]:malonyl-CoA C-acyltransferase(decarboxylating, oxoacyl- and enoyl-reducing) (EC 1.3.1.9), encoded by KDHFCO_02875 or KDHFCO_09475.
- H+ + Dodecanoyl-ACP + Malonyl-acyl-carrierprotein- -> CO2 + 3-oxotetradecanoyl-acp + ACP in the cytosol. dodecanoyl-[acyl-carrier-protein]:malonyl-[acyl-carrier-protein] C-acyltransferase (decarboxylating) (EC 2.3.1.180), encoded by KDHFCO_09245 or KDHFCO_09265 or KDHFCO_09475.
- H2O + Dodecanoyl-ACP -> H+ + ACP + ddca in the cytosol. Dodecanoyl-[acyl-carrier-protein] hydrolase (EC 3.1.2.21), encoded by KDHFCO_08800 or KDHFCO_08985.
- (R)-3-Hydroxybutanoyl-[acyl-carrier protein] -> H2O + But-2-enoyl-[acyl-carrier protein] in the cytosol. (3R)-3-Hydroxybutanoyl-[acyl-carrier-protein] hydro-lyase (EC 4.2.1.59, 4.2.1.58, 4.2.1.60, 4.2.1.61), encoded by KDHFCO_02870 or KDHFCO_09235.
- H+ + NADH + But-2-enoyl-[acyl-carrier protein] -> NAD + Butyryl-ACP in the cytosol. Butyryl-[acyl-carrier protein]:malonyl-CoA C-acyltransferase(decarboxylating, oxoacyl- and enoyl-reducing) (EC 1.3.1.9), encoded by KDHFCO_02875 or KDHFCO_09475.
- H+ + Butyryl-ACP + Malonyl-acyl-carrierprotein- -> CO2 + 3-Oxohexanoyl-[acp] + ACP in the cytosol. butyryl-[acyl-carrier protein]:malonyl-[acyl-carrier-protein] C-acyltransferase (decarboxylating) (EC 2.3.1.180), encoded by KDHFCO_09245 or KDHFCO_09265 or KDHFCO_09475.
- H+ + NADPH + But-2-enoyl-[acyl-carrier protein] -> NADP + Butyryl-ACP in the cytosol. Butyryl-[acyl-carrier protein]:malonyl-CoA C-acyltransferase(decarboxylating, oxoacyl- and enoyl-reducing and thioester-hydrolysing) (EC 1.3.1.39, 1.3.1.10), encoded by KDHFCO_02875.
- (R)-3-Hydroxyacyl-[acyl-carrier protein] <-> H2O + But-2-enoyl-[acyl-carrier protein] in the cytosol. 3-hydroxyacyl-[acyl-carrier-protein] dehydratase (n-C4:0) (EC 4.2.1.59, 4.2.1.58, 4.2.1.60, 4.2.1.61), encoded by KDHFCO_02870 or KDHFCO_09235.
- D-3-Hydroxyhexanoyl-[acp] <-> H2O + (2E)-Hexenoyl-[acp] in the cytosol. (3R)-3-Hydroxybutanoyl-[acyl-carrier-protein] hydro-lyase (EC 4.2.1.59, 4.2.1.58, 4.2.1.60, 4.2.1.61), encoded by KDHFCO_02870 or KDHFCO_09235 or KDHFCO_09475.
- H+ + NADH + (2E)-Hexenoyl-[acp] -> NAD + Hexanoyl-ACP in the cytosol. Hexanoyl-[acyl-carrier protein]:malonyl-CoA C-acyltransferase(decarboxylating, oxoacyl- and enoyl-reducing) (EC 1.3.1.9), encoded by KDHFCO_02875 or KDHFCO_09475.
- H+ + Hexanoyl-ACP + Malonyl-acyl-carrierprotein- -> CO2 + 3-oxooctanoyl-acp + ACP in the cytosol. hexanoyl-[acyl-carrier protein]:malonyl-[acyl-carrier-protein] C-acyltransferase (decarboxylating) (EC 2.3.1.180), encoded by KDHFCO_09245 or KDHFCO_09265 or KDHFCO_09475.
- H+ + NADPH + (2E)-Hexenoyl-[acp] -> NADP + Hexanoyl-ACP in the cytosol. Hexanoyl-[acyl-carrier protein]:oxoacyl- and enoyl-reducing and thioester-hydrolysing) (EC 1.3.1.10, 1.3.1.104, 1.3.1.39), encoded by KDHFCO_02875 or KDHFCO_09475.
- R-3-hydroxypalmitoyl-acyl-carrierprotein- <-> H2O + (2E)-Hexadecenoyl-[acp] in the cytosol. (3R)-3-Hydroxypalmitoyl-[acyl-carrier-protein] hydro-lyase (EC 4.2.1.59, 4.2.1.58, 4.2.1.60, 4.2.1.61), encoded by KDHFCO_02870 or KDHFCO_09235 or KDHFCO_09475.
- H+ + NADH + (2E)-Hexadecenoyl-[acp] -> NAD + hexadecanoyl-acp in the cytosol. Hexadecanoyl-[acyl-carrier protein]:malonyl-CoA C-acyltransferase(decarboxylating, oxoacyl- and enoyl-reducing) (EC 1.3.1.9), encoded by KDHFCO_02875 or KDHFCO_09475.
- H+ + NADPH + (2E)-Hexadecenoyl-[acp] -> NADP + hexadecanoyl-acp in the cytosol. Hexadecanoyl-[acyl-carrier protein:malonyl-CoA C-acyltransferase(decarboxylating, oxoacyl- and enoyl-reducing and thioester-hydrolysing) (EC 1.3.1.39, 1.3.1.10), encoded by KDHFCO_02875 or KDHFCO_09475.
- H+ + NADH + (2E)-Hexadecenoyl-[acp] -> NAD + Palmitoyl-ACP in the cytosol. trans hexadecenoyl-[acp] reductase (EC 1.3.1.9), encoded by KDHFCO_02875.
- H+ + NADPH + (2E)-Hexadecenoyl-[acp] <-> NADP + Palmitoyl-ACP in the cytosol. trans hexadecenoyl-[acp] reductase (NADPH, B-specific) (EC 1.3.1.10, 1.3.1.104, 1.3.1.39), encoded by KDHFCO_02875.
- (R)-3-Hydroxydecanoyl-[acyl-carrier protein] <-> H2O + (2E)-Decenoyl-[acp] in the cytosol. (3R)-3-Hydroxybutanoyl-[acyl-carrier-protein] hydro-lyase (EC 4.2.1.59, 4.2.1.58, 4.2.1.60, 4.2.1.61), encoded by KDHFCO_02870 or KDHFCO_09235 or KDHFCO_09475.
- H+ + NADH + (2E)-Decenoyl-[acp] -> NAD + Decanoyl-ACP in the cytosol. Decanoyl-[acyl-carrier protein]:malonyl-CoA C-acyltransferase(decarboxylating, oxoacyl- and enoyl-reducing) (EC 1.3.1.9), encoded by KDHFCO_02875 or KDHFCO_09475.
- H+ + Decanoyl-ACP + Malonyl-acyl-carrierprotein- -> CO2 + 3-oxododecanoyl-acp + ACP in the cytosol. Decanoyl-[acyl-carrier protein]:malonyl-[acyl-carrier-protein] C-acyltransferase (decarboxylating) (EC 2.3.1.180), encoded by KDHFCO_09245 or KDHFCO_09265 or KDHFCO_09475.
- H2O + Decanoyl-ACP -> H+ + ACP + Decanoate in the cytosol. fatty-acyl-ACP hydrolase (EC 3.1.2.14), no gene assigned.
- H+ + NADPH + (2E)-Decenoyl-[acp] -> NADP + Decanoyl-ACP in the cytosol. Decanoyl-[acyl-carrier protein]:malonyl-CoA C-acyltransferase(decarboxylating, oxoacyl- and enoyl-reducing and thioester-hydrolysing) (EC 1.3.1.39, 1.3.1.10), encoded by KDHFCO_02875 or KDHFCO_09475.
- (R)-3-Hydroxyoctanoyl-[acyl-carrier protein] -> H2O + (2E)-Octenoyl-[acp] in the cytosol. (3R)-3-Hydroxybutanoyl-[acyl-carrier-protein] hydro-lyase (EC 4.2.1.59, 4.2.1.58, 4.2.1.60, 4.2.1.61), encoded by KDHFCO_02870 or KDHFCO_09235 or KDHFCO_09475.
- H+ + NADH + (2E)-Octenoyl-[acp] -> NAD + Octanoyl-ACP in the cytosol. Octanoyl-[acyl-carrier protein]:malonyl-CoA C-acyltransferase(decarboxylating, oxoacyl- and enoyl-reducing) (EC 1.3.1.9), encoded by KDHFCO_02875 or KDHFCO_09475.
- H+ + Octanoyl-ACP + Malonyl-acyl-carrierprotein- -> CO2 + 3-oxodecanoyl-acp + ACP in the cytosol. Octanoyl-[acyl-carrier protein]:malonyl-[acyl-carrier-protein] C-acyltransferase (decarboxylating) (EC 2.3.1.180), encoded by KDHFCO_09245 or KDHFCO_09265 or KDHFCO_09475.
- H2O + Octanoyl-ACP -> H+ + ACP + octanoate in the cytosol. fatty-acyl-ACP hydrolase (EC 3.1.2.14), no gene assigned.
- H+ + NADPH + (2E)-Octenoyl-[acp] -> NADP + Octanoyl-ACP in the cytosol. Octanoyl-[acyl-carrier protein]:malonyl-CoA C-acyltransferase(decarboxylating, oxoacyl- and enoyl-reducing and thioester-hydrolysing) (EC 1.3.1.10, 1.3.1.104, 1.3.1.39), encoded by KDHFCO_02875 or KDHFCO_09475.
- HMA <-> H2O + (2E)-Tetradecenoyl-[acp] in the cytosol. (3R)-3-Hydroxypalmitoyl-[acyl-carrier-protein] hydro-lyase (EC 4.2.1.59, 4.2.1.58, 4.2.1.60, 4.2.1.61), encoded by KDHFCO_02870 or KDHFCO_09235 or KDHFCO_09475.
- H+ + NADH + (2E)-Tetradecenoyl-[acp] -> NAD + Myristoyl-ACP in the cytosol. Tetradecanoyl-[acyl-carrier protein]:malonyl-CoA C-acyltransferase(decarboxylating, oxoacyl- and enoyl-reducing) (EC 1.3.1.9), encoded by KDHFCO_02875 or KDHFCO_09475.
- H+ + Myristoyl-ACP + Malonyl-acyl-carrierprotein- -> CO2 + 3-oxohexadecanoyl-acp + ACP in the cytosol. Tetradecanoyl-[acyl-carrier protein]:malonyl-[acyl-carrier-protein] C-acyltransferase (decarboxylating) (EC 2.3.1.180), encoded by KDHFCO_09245 or KDHFCO_09265 or KDHFCO_09475.
- H2O + Myristoyl-ACP -> H+ + ACP + Myristic acid in the cytosol. fatty-acyl-ACP hydrolase (EC 3.1.2.14), no gene assigned.
- H+ + NADPH + (2E)-Tetradecenoyl-[acp] -> NADP + Myristoyl-ACP in the cytosol. Tetradecanoyl-[acyl-carrier protein]:malonyl-CoA C-acyltransferase(decarboxylating, oxoacyl- and enoyl-reducing and thioester-hydrolysing) (EC 1.3.1.39, 1.3.1.10), encoded by KDHFCO_02875 or KDHFCO_09475.
- H+ + Malonyl-acyl-carrierprotein- + Acetyl-ACP -> CO2 + Acetoacetyl-ACP + ACP in the cytosol. Acyl-[acyl-carrier-protein]:malonyl-[acyl-carrier-protein] C-acyltransferase (decarboxylating) (EC 2.3.1.180), encoded by KDHFCO_09245 or KDHFCO_09265 or KDHFCO_09475.
- H+ + NADPH + (2E)-Dodecenoyl-[acp] -> NADP + Dodecanoyl-ACP in the cytosol. Dodecanoyl-[acyl-carrier protein]: malonyl-CoA C-acyltransferase(decarboxylating, oxoacyl- and enoyl-reducing and thioester-hydrolysing) (EC 1.3.1.10, 1.3.1.104, 1.3.1.39), encoded by KDHFCO_02875 or KDHFCO_09475.
- H+ + NADH + trans-2,3-Dehydroacyl-[acyl-carrier protein] -> NAD + Acyl-[acyl-carrier protein] in the cytosol. acyl-[acyl-carrier-protein]:NAD+ oxidoreductase (EC 1.3.1.9), encoded by KDHFCO_02875.
- H+ + NADPH + trans-2,3-Dehydroacyl-[acyl-carrier protein] -> NADP + Acyl-[acyl-carrier protein] in the cytosol. Acyl-[acyl-carrier protein]:NADP+ oxidoreductase (A-specific) (EC 1.3.1.10, 1.3.1.104, 1.3.1.39), encoded by KDHFCO_02875.
- R-3-hydroxypalmitoyl-acyl-carrierprotein- <-> H2O + 2-Hexadecenoyl-[acyl-carrier protein] in the cytosol. (3R)-3-Hydroxypalmitoyl-[acyl-carrier protein] hydro-lyase (EC 4.2.1.59, 4.2.1.58, 4.2.1.60, 4.2.1.61), encoded by KDHFCO_02870 or KDHFCO_09235.
- H+ + NADH + (2E)-Octadecenoyl-[acp] -> NAD + Stearoyl-[acyl-carrier protein] in the cytosol. rxn07579 (EC 1.3.1.9), encoded by KDHFCO_02875.
- H2O + Stearoyl-[acyl-carrier protein] -> H+ + ACP + ocdca in the cytosol. RXN-9548 (EC 3.1.2.14), no gene assigned.
- (R)-3-hydroxy-cis-dodec-5-enoyl-[acyl-carrier protein] -> H2O + trans-3-cis-5-dodecenoyl-[acyl-carrier protein] in the cytosol. 3-hydroxyacyl-[acyl-carrier-protein] dehydratase (n-C12:1) (EC 4.2.1.59, 4.2.1.58, 4.2.1.60, 4.2.1.61), encoded by KDHFCO_02870 or KDHFCO_09235.
- H+ + NADH + trans-3-cis-5-dodecenoyl-[acyl-carrier protein] <-> NAD + cis-dodec-5-enoyl-[acyl-carrier protein] in the cytosol. enoyl-[acyl-carrier-protein] reductase (NADH) (n-C12:1) (EC 1.3.1.9), encoded by KDHFCO_02875.
- H+ + NADPH + trans-3-cis-5-dodecenoyl-[acyl-carrier protein] <-> NADP + cis-dodec-5-enoyl-[acyl-carrier protein] in the cytosol. enoyl-[acyl-carrier-protein] reductase (NADPH) (n-C12:1) (EC 1.3.1.39, 1.3.1.10), encoded by KDHFCO_02875.
- (R)-3-hydroxy-cis-myristol-7-eoyl-[acyl-carrier protein] -> H2O + trans-3-cis-7-myristoleoyl-[acyl-carrier protein] in the cytosol. 3-hydroxyacyl-[acyl-carrier-protein] dehydratase (n-C14:1) (EC 4.2.1.59, 4.2.1.58, 4.2.1.60, 4.2.1.61), encoded by KDHFCO_02870 or KDHFCO_09235.
- H+ + NADH + trans-3-cis-7-myristoleoyl-[acyl-carrier protein] <-> NAD + Tetradecenoyl-ACP in the cytosol. enoyl-[acyl-carrier-protein] reductase (NADH) (n-C14:1) (EC 1.3.1.9), encoded by KDHFCO_02875.
- H+ + NADPH + trans-3-cis-7-myristoleoyl-[acyl-carrier protein] <-> NADP + Tetradecenoyl-ACP in the cytosol. enoyl-[acyl-carrier-protein] reductase (NADPH) (n-C14:1) (EC 1.3.1.39, 1.3.1.10), encoded by KDHFCO_02875.
- (R)-3-hydroxy-cis-palm-9-eoyl-[acyl-carrier protein] -> H2O + trans-3-cis-9-palmitoleoyl-[acyl-carrier protein] in the cytosol. 3-hydroxyacyl-[acyl-carrier-protein] dehydratase (n-C16:1) (EC 4.2.1.59, 4.2.1.58, 4.2.1.60, 4.2.1.61), encoded by KDHFCO_02870 or KDHFCO_09235.
- H+ + NADH + trans-3-cis-9-palmitoleoyl-[acyl-carrier protein] <-> NAD + Hexadecenoyl-ACP in the cytosol. enoyl-[acyl-carrier-protein] reductase (NADH) (n-C16:1) (EC 1.3.1.9), encoded by KDHFCO_02875.
- H+ + NADPH + trans-3-cis-9-palmitoleoyl-[acyl-carrier protein] <-> NADP + Hexadecenoyl-ACP in the cytosol. enoyl-[acyl-carrier-protein] reductase (NADPH) (n-C16:1) (EC 1.3.1.39, 1.3.1.10), encoded by KDHFCO_02875.
- R-3-Hydroxyoctadecanoyl-acyl-carrierprotein- -> H2O + trans-octadec-2-enoyl-[acyl-carrier protein] in the cytosol. 3-hydroxyacyl-[acyl-carrier-protein] dehydratase (n-C18:0) (EC 4.2.1.59, 4.2.1.58, 4.2.1.60, 4.2.1.61), encoded by KDHFCO_02870 or KDHFCO_09235.
- (R)-3-hydroxy-cis-vacc-11-enoyl-[acyl-carrier protein] -> H2O + trans-3-cis-11-vacceoyl-[acyl-carrier protein] in the cytosol. 3-hydroxyacyl-[acyl-carrier-protein] dehydratase (n-C18:1) (EC 4.2.1.59, 4.2.1.58, 4.2.1.60, 4.2.1.61), encoded by KDHFCO_02870 or KDHFCO_09235.
- H+ + NADH + trans-3-cis-11-vacceoyl-[acyl-carrier protein] <-> NAD + Octadecenoyl-ACP in the cytosol. enoyl-[acyl-carrier-protein] reductase (NADH) (n-C18:1) (EC 1.3.1.9), encoded by KDHFCO_02875.
- H+ + NADPH + trans-3-cis-11-vacceoyl-[acyl-carrier protein] <-> NADP + Octadecenoyl-ACP in the cytosol. enoyl-[acyl-carrier-protein] reductase (NADPH) (n-C18:1) (EC 1.3.1.39, 1.3.1.10), encoded by KDHFCO_02875.
- H2O + Octadecanoyl-ACP -> H+ + ACP + ocdca in the cytosol. fatty-acyl-ACP hydrolase (EC 3.1.2.14), no gene assigned.

Subsystem: anteiso-branched-chain fatty acid biosynthesis